Antarctobacter_heliothermus (AuReMe/HoloInteract): NADH repair (prokaryotes)
Organism: Antarctobacter heliothermus
4 reactions and 1 gene.
The model file names no subsystems; reactions are grouped by the subsystem or pathway that their identifiers have in BiGG, VMH, KEGG or MetaCyc, so a group may be only a fragment of its pathway.

- NADH + H2O → (S)-NADHX in the cytosol. RXN-12753, no gene assigned.
- (S)-NADHX + ADP → H+ + NADH + AMP + phosphate in the cytosol. (6S)-6beta-hydroxy-1,4,5,6-tetrahydronicotinamide-adenine-dinucleotide hydro-lyase (ADP-hydrolysing; NADH-forming), encoded by BSI__Pflu_U_BE1__k141_74267_2.
- NADH + H2O → (R)-NADHX in the cytosol. RXN-12754, no gene assigned.
- (R)-NADHX → (S)-NADHX in the cytosol. (6R)-6beta-hydroxy-1,4,5,6-tetrahydronicotinamide-adenine-dinucleotide 6-epimerase, encoded by BSI__Pflu_U_BE1__k141_74267_2.